Retinol metabolism in Synechococcus sp. (strain CC9311)
Subsystem of Path2Models BMID000000140655, a genome-scale metabolic model of Synechococcus sp. (strain CC9311). It holds 3 reactions and 4 genes.
The model assigns no subsystems; reactions are grouped by the KEGG pathway of their KEGG reaction, so a group may be only a fragment of its pathway. Arrows are two-way because the pipeline did not curate directions.

- H(+) + NADH(2-) + retinal ⇌ all-trans-retinol + NAD(+) in the intracellular. retinol:NAD+ oxidoreductase (EC 1.1.1.1, 1.1.1.105), encoded by sync_1463 or sync_2669.
- H(+) + retinal + NADPH ⇌ all-trans-retinol + NADP(+) in the intracellular. retinol: NADP+ oxidoreductase (EC 1.1.1.-, 1.1.1.105, 1.1.1.300), encoded by sync_1463 or sync_2669.
- H2O + all-trans-retinyl palmitate ⇌ H(+) + palmitate + all-trans-retinol in the intracellular. retinyl-palmitate palmitohydrolase (EC 3.1.1.-, 3.1.1.1, 3.1.1.13, 3.1.1.21, 3.1.1.3, 3.1.1.64), encoded by MetaCyc_GIVP_2180_MONOMER or MetaCyc_GIVP_827_MONOMER.

Genes: sync_1463, sync_2669, MetaCyc_GIVP_2180_MONOMER, MetaCyc_GIVP_827_MONOMER